Shigella dysenteriae Sd197_GCF_000012005.1.seed (wupeng1998/PEAR), a genome-scale metabolic model of Shigella dysenteriae Sd197: subsystems with one or two reactions
The model file names no subsystems; reactions are grouped by the subsystem or pathway that their identifiers have in BiGG, VMH, KEGG or MetaCyc, so a group may be only a fragment of its pathway.

Biosynthesis of siderophore group nonribosomal peptides
1. Isochorismate pyruvate-hydrolase, EC 3.3.2.1
   H2O + Isochorismate → Pyruvate + 2,3-Dihydroxy-2,3-dihydrobenzoate  (cytosol)
   Genes: WP_001007154.1 or WP_001007154.1
2. 2,3-dihydro-2,3-dihydroxybenzoate:NAD+ oxidoreductase, EC 1.3.1.28
   NAD + 2,3-Dihydroxy-2,3-dihydrobenzoate → NADH + H+ + 2,3-Dihydroxybenzoate  (cytosol)
   Genes: WP_000347670.1

S-adenosyl-L-methionine cycle I
1. S-ribosylhomocysteine lyase, EC 4.4.1.21
   S-Ribosylhomocysteine → Homocysteine + 4-5-dihydroxy-2-3-pentanedione  (cytosol)
   Genes: luxS

glycerol-3-phosphate to cytochrome bo oxidase electron transfer
1. sn-glycerol 3-phosphate:ubiquinone-8 oxidoreductase, EC 1.1.5.3, 1.1.99.5
   Glycerol-3-phosphate + Ubiquinone-8 → Glycerone-phosphate + Ubiquinol-8  (cytosol)
   Genes: WP_000448119.1 or WP_001000380.1 or (WP_000857263.1 and WP_001209957.1)
2. anaerobic glycerol-3-phosphate dehydrogenase, EC 1.1.5.3, 1.1.99.5
   Glycerol-3-phosphate + 2-Demethylmenaquinone 8 → Glycerone-phosphate + 2-Demethylmenaquinol 8  (cytosol)
   Genes: (WP_000857263.1 and WP_001209957.1) or WP_000448119.1

superpathway of (Kdo)2-lipid A biosynthesis
1. D-arabinose-5-phosphate aldose-ketose-isomerase, EC 5.3.1.13
   D-Arabinose5-phosphate ⇌ D-Ribulose5-phosphate  (cytosol)
   Genes: WP_005018843.1 or WP_001287406.1

(aminomethyl)phosphonate degradation
1. diphosphate phosphohydrolase, EC 3.6.1.1
   H2O + PPi → 2 Phosphate + H+  (cytosol)
   Genes: WP_000055075.1

Lipid A-core biosynthesis (E. coli K-12)
1. heptosyltransferase I (LPS core synthesis), EC 2.4.-.-
   3 H+ + kdo2-lipid a + ADP-L-glycero-D-manno-heptose ⇌ ADP + heptosyl-kdo2-lipidA  (cytosol)
   Genes: WP_001211479.1
2. heptosyltransferase II (LPS core synthesis), EC 2.-.-.-
   ADP-L-glycero-D-manno-heptose + heptosyl-kdo2-lipidA ⇌ ADP + heptosyl-heptosyl-kdo2-lipidA  (cytosol)
   Genes: rfaF

D-arabinose degradation II
1. D-arabinose aldose-ketose-isomerase, EC 5.3.1.3
   D-Arabinose ⇌ D-Ribulose  (cytosol)
   Genes: WP_000724185.1

Inositol phosphate metabolism
1. 1D-myo-Inositol 1-phosphate phosphohydrolase, EC 3.1.3.25
   H2O + Inositol 1-phosphate → Phosphate + L-Inositol  (cytosol)
   Genes: WP_000553453.1
2. 1D-myo-Inositol 4-phosphate phosphohydrolase, EC 3.1.3.25
   H2O + Inositol 4-phosphate → Phosphate + L-Inositol  (cytosol)
   Genes: WP_000553453.1

sporopollenin precursors biosynthesis
1. lauroyl-CoA hydrolase, EC 3.1.2.2
   H2O + Lauroyl-CoA → CoA + H+ + ddca  (cytosol)
   Genes: WP_000076838.1

Cyanoamino acid metabolism
1. (5-Glutamyl)-peptide:amino-acid 5-glutamyltransferase, EC 2.3.2.2
   L-Glutamate + L-3-Cyanoalanine ⇌ H2O + gamma-Glutamyl-beta-cyanoalanine  (cytosol)
   Genes: WP_000595158.1

mixed acid fermentation
1. Formate-hydrogen lyase
   Formate + H+ → CO2 + H2  (cytosol)
   Genes: WP_001079181.1 or WP_000493802.1 or WP_001288133.1

ketogluconate metabolism
1. 2-dehydro-D-gluconate:NADP+ 2-oxidoreductase, EC 1.1.1.274
   NADP + 2-Dehydro-D-gluconate ⇌ NADPH + H+ + 2,5-diketo-D-gluconate  (cytosol)
   Genes: WP_000013173.1
2. 5-dehydro-D-gluconate:NADP+ 2-oxidoreductase, EC 1.1.1.-, 1.1.1.215
   NADPH + H+ + 2,5-diketo-D-gluconate ⇌ NADP + 5-Dehydrogluconate  (cytosol)
   Genes: WP_000805012.1

L-lysine biosynthesis I
1. L-Aspartate-4-semialdehyde hydro-lyase (adding pyruvate and cyclizing), EC 4.2.1.52
   Pyruvate + L-Aspartate4-semialdehyde → 2 H2O + H+ + Dihydrodipicolinate  (cytosol)
   Genes: WP_005017534.1

glycerol degradation I
1. glycerol transport in/out via diffusion reversible
   Glycerol [cytosol] ⇌ Glycerol [extracellular]
   Genes: WP_000084263.1

superpathway of phospholipid biosynthesis I (bacteria)
1. acyl-CoA:sn-glycerol-3-phosphate 1-O-acyltransferase, EC 2.3.1.15
   Glycerol-3-phosphate + strcoa → CoA + 1-octadecanoyl-sn-glycerol 3-phosphate  (cytosol)
   Genes: plsB

Aminobenzoate degradation
1. Acylamide aminohydrolase, EC 3.5.1.4
   H2O + Benzamide → NH3 + Benzoate  (cytosol)
   Genes: WP_001118024.1

Carbon fixation pathways in prokaryotes
1. propanoyl-CoA:NADP+ 2-oxidoreductase, EC 1.3.1.-, 1.3.1.84
   NADPH + Acrylyl-CoA ⇌ NADP + Propionyl-CoA  (cytosol)
   Genes: WP_001148475.1
2. Succinate:(acceptor) oxidoreductase, EC 1.3.99.1
   Fumarate + FADH2 → FAD + Succinate + H+  (cytosol)
   Genes: WP_000208755.1 or frdD or sdhC or sdhD

Lipoic acid metabolism
1. ATP:lipoate adenylyltransferase, EC 2.7.7.63
   ATP + Lipoate → PPi + Lipoyl-AMP  (cytosol)
   Genes: WP_000105898.1
2. ATP:lipoate adenylyltransferase, EC 2.7.7.63
   ATP + (R)-Lipoic acid → PPi + Lipoyl-AMP  (cytosol)
   Genes: WP_000105898.1

2-deoxy-D-glucose 6-phosphate degradation
1. 2-Deoxy-D-glucose 6-phosphate phosphohydrolase, EC 3.1.3.68
   H2O + 2-Deoxy-D-glucose 6-phosphate → Phosphate + H+ + 2-Deoxy-D-glucose  (cytosol)
   Genes: WP_000106813.1

superoxide radicals degradation
1. Superoxide:superoxide oxidoreductase, EC 1.15.1.1
   O2 + H2O2 → 2 H+ + 2 O2-  (cytosol)
   Genes: WP_005015733.1 or WP_005022308.1 or WP_000007283.1

C5-Branched dibasic acid metabolism
1. L-threo-3-Methylaspartate ammonia-lyase, EC 4.3.1.2
   L-threo-3-Methylaspartate ⇌ NH3 + Mesaconate  (cytosol)
   Genes: WP_000695033.1
2. L-threo-3-Methylaspartate carboxy-aminomethylmutase, EC 5.4.99.1
   L-threo-3-Methylaspartate ⇌ L-Glutamate  (cytosol)
   Genes: WP_000423331.1 or glmS

TCA cycle VII (acetate-producers)
1. FAD-dependent malate dehydrogenase, EC 1.1.5.4, 1.1.99.16
   L-Malate + Ubiquinone-8 → Oxaloacetate + Ubiquinol-8  (cytosol)
   Genes: WP_000758085.1

glucose and glucose-1-phosphate degradation
1. D-Glucose-1-phosphate phosphohydrolase, EC 3.1.3.10
   H2O + Glucose-1-phosphate → Phosphate + D-Glucose  (cytosol)
   Genes: WP_001044363.1 or WP_001308174.1

Butirosin and neomycin biosynthesis
1. FMNH2:NADP+ oxidoreductase, EC 1.5.1.-, 1.5.1.29, 1.5.1.38
   NADPH + FMN + 2 H+ → NADP + FMNH2  (cytosol)
   Genes: WP_001263921.1

Aminoacyl-tRNA biosynthesis
1. L-Proline:tRNA(Pro) ligase (AMP-forming), EC 6.1.1.15
   ATP + L-Proline + tRNA(Pro) → PPi + AMP + 2 H+ + L-Prolyl-tRNA(Pro)  (cytosol)
   Genes: WP_001260719.1

rubber biosynthesis
1. Farnesyl diphosphate:Isopentenyl diphosphate farnesyl cistransferase, EC 2.5.1.-
   Isopentenyldiphosphate + Farnesyldiphosphate → PPi + H+ + trans,trans,cis-Geranylgeranyl diphosphate  (cytosol)
   Genes: ispU

glycerol degradation V
1. Phosphoenolpyruvate:glycerone phosphotransferase, EC 2.7.1.121
   Phosphoenolpyruvate + Glycerone ⇌ Pyruvate + Glycerone-phosphate  (cytosol)
   Genes: ptsH

heterolactic fermentation
1. rxn11040, EC 1.1.1.343, 1.1.1.44
   NAD + 6-Phospho-D-gluconate → NADH + CO2 + D-Ribulose5-phosphate  (cytosol)
   Genes: WP_000043456.1

ATP biosynthesis
1. F(1)-ATPase, EC 3.6.3.14, 7.1.2.2
   ADP [cytosol] + Phosphate [cytosol] + 4 H+ [extracellular] ⇌ H2O [cytosol] + ATP [cytosol] + 3 H+ [cytosol]
   Genes: WP_000135621.1 or (WP_001288590.1 and WP_000190496.1 and atpI and atpG and HUZ68_RS23225 and atpA) or atpF or atpE

adenosylcobalamin biosynthesis II (aerobic)
1. S-adenosyl-L-methionine:uroporphyrinogen-III C-methyltransferase, EC 2.1.1.107
   S-Adenosyl-L-methionine + UroporphyrinogenIII ⇌ S-Adenosyl-homocysteine + H+ + Precorrin 1  (cytosol)
   Genes: WP_000349853.1
2. S-adenosyl-L-methionine:precorrin-1 C-methyltransferase, EC 2.1.1.107
   S-Adenosyl-L-methionine + Precorrin 1 ⇌ S-Adenosyl-homocysteine + Precorrin 2  (cytosol)
   Genes: WP_000349853.1

Butanoate metabolism
1. (R)-Malate:NAD+ oxidoreductase (decarboxylating), EC 1.1.1.83
   NAD + D-Malate → NADH + CO2 + Pyruvate  (cytosol)
   Genes: WP_000978503.1
2. Acetoacetate:CoA ligase (AMP-forming), EC 6.2.1.16
   ATP + CoA + Acetoacetate → PPi + AMP + H+ + Acetoacetyl-CoA  (cytosol)
   Genes: fadD

D-Alanine metabolism
1. alanine racemase, EC 5.1.1.1
   L-Alanine ⇌ D-Alanine  (cytosol)
   Genes: WP_001147331.1
2. D-AlanineD-Alanine ligase (ADP-forming), EC 6.3.2.4
   ATP + 2 D-Alanine → ADP + Phosphate + H+ + Ala-Ala  (cytosol)
   Genes: WP_000413699.1 or WP_000130070.1

superpathway of methylglyoxal degradation
1. D-lactate dehydrogenase, EC 1.1.-.-, 1.1.2.4, 1.1.5.-
   D-Lactate + Ubiquinone-8 → Pyruvate + Ubiquinol-8  (cytosol)
   Genes: WP_000097406.1 or WP_000762239.1

aerobic respiration I (cytochrome c)
1. dihydronicotinamide adenine dinucleotide-coenzyme Q reductase, EC 1.6.5.2, 1.6.5.3, 1.6.5.9
   NADH + H+ + Ubiquinone-8 → NAD + Ubiquinol-8  (cytosol)
   Genes: WP_011378770.1 or WP_000235509.1 or WP_005022547.1
2. fumarate reductase complex (i.e. FRD, involved in anaerobic respiration, repressed in aerobic respiration), EC 1.3.5.1, 1.3.99.1
   Succinate + Ubiquinone-8 ⇌ Fumarate + Ubiquinol-8  (cytosol)
   Genes: frdA or (frdD and sdhD and sdhC and WP_000208755.1) or WP_001235253.1 or WP_000775528.1 or WP_000829501.1

Biosynthesis of unsaturated fatty acids
1. Stearoyl-CoA hydrolase, EC 3.1.2.2
   H2O + strcoa → CoA + H+ + ocdca  (cytosol)
   Genes: WP_000076838.1

ophiobolin F biosynthesis
1. geranylgeranyl-diphosphate:isopentenyl-diphosphate transtransferase, EC 2.5.1.81
   Isopentenyldiphosphate + Geranylgeranyl diphosphate → PPi + H+ + pendp  (cytosol)
   Genes: WP_005018818.1

oxalate degradation II
1. formyl-CoA:oxalate CoA-transferase, EC 2.8.3.16
   Oxalate + Formyl-CoA ⇌ Formate + Oxalyl-CoA  (cytosol)
   Genes: WP_000106757.1

Selenocompound metabolism
1. ATP:selenide, water phosphotransferase, EC 2.7.9.3
   H2O + ATP + Selenide → Phosphate + AMP + 2 H+ + Selenophosphate  (cytosol)
   Genes: selD

beta-Alanine metabolism
1. L-aspartate 1-carboxy-lyase (beta-alanine-forming), EC 4.1.1.11, 4.1.1.15
   L-Aspartate + H+ → CO2 + beta-Alanine  (cytosol)
   Genes: panD
2. (R)-Pantoate:beta-alanine ligase (AMP-forming), EC 6.3.2.1
   ATP + beta-Alanine + Pantoate → PPi + AMP + 2 H+ + PAN  (cytosol)
   Genes: WP_000905364.1

pyruvate to cytochrome bo oxidase electron transfer
1. pyruvic (cytochrome b1) dehydrogenase, EC 1.2.2.2, 1.2.5.1
   H2O + Pyruvate + Ubiquinone-8 → CO2 + Acetate + Ubiquinol-8  (cytosol)
   Genes: WP_000815336.1

long-chain fatty acid activation
1. acyl-coenzyme A ligase, EC 6.2.1.3
   ATP + CoA + ocdca → PPi + AMP + H+ + strcoa  (cytosol)
   Genes: fadD
2. acyl-coenzyme A ligase, EC 6.2.1.3
   ATP + CoA + Myristic acid → PPi + AMP + H+ + Myristoyl-CoA  (cytosol)
   Genes: fadD

Styrene degradation
1. AMID5, EC 3.5.1.4
   H2O + Acrylamide → NH3 + Acrylate  (cytosol)
   Genes: WP_001118024.1

L-ascorbate degradation I (bacterial, anaerobic)
1. L-ascorbate transport via PEP:Pyr PTS (periplasm)
   L-Ascorbate [extracellular] + Phosphoenolpyruvate [cytosol] ⇌ Pyruvate [cytosol] + L-Ascorbate 6-phosphate [cytosol]
   Genes: WP_000776544.1 or WP_005021471.1 or WP_000218365.1

trehalose biosynthesis I
1. UDPglucose:D-glucose-6-phosphate 1-alpha-D-glucosyltransferase, EC 2.4.1.15
   UDP-glucose + D-glucose-6-phosphate ⇌ UDP + Trehalose 6-phosphate  (cytosol)
   Genes: otsA

superpathway of histidine, purine, and pyrimidine biosynthesis
1. (S)-dihydroorotate:quinone oxidoreductase, EC 1.3.3.1, 1.3.5.2
   S-Dihydroorotate + Ubiquinone-8 → Orotate + Ubiquinol-8  (cytosol)
   Genes: WP_005020284.1

9-decynoate biosynthesis
1. acyl-[acyl-carrier-protein] synthetase  (n-C10:0), EC 6.2.1.20
   ATP + Decanoate + ACP → PPi + AMP + H+ + Decanoyl-ACP  (cytosol)
   Genes: WP_000899075.1 or WP_000899075.1 or WP_000588956.1 or acpP

Tryptophan metabolism
1. Indole-3-acetamide amidohydrolase, EC 3.5.1.4
   H2O + Indole-3-acetamide → NH3 + Indoleacetate  (cytosol)
   Genes: WP_001118024.1
2. rxn02989
   2-Amino-3-carboxymuconate semialdehyde → H2O + Quinolinate  (cytosol)

muropeptide degradation
1. L-alanyl-gamma-glutamate epimerase, EC 5.1.1.-, 5.1.1.20
   L-alanine-D-glutamate ⇌ L-alanine-L-glutamate  (cytosol)
   Genes: WP_005023164.1

sedoheptulose bisphosphate bypass
1. ATP:Sedoheptulose 7-phosphate 1-phosphotransferase, EC 2.7.1.11
   ATP + Sedoheptulose7-phosphate → ADP + H+ + Sedoheptulose 1,7-bisphosphate  (cytosol)
   Genes: pfkA

superpathway of purine nucleotides de novo biosynthesis II
1. glycinamide ribonucleotide transformylase, EC 2.1.2.-
   ATP + Formate + GAR → ADP + Phosphate + H+ + N-Formyl-GAR  (cytosol)
   Genes: WP_000173490.1

pentose phosphate pathway (oxidative branch) I
1. D-glucose-6-phosphate:NADP+ 1-oxidoreductase, EC 1.1.1.363, 1.1.1.49
   NADP + D-glucose-6-phosphate ⇌ NADPH + H+ + 6-phospho-D-glucono-1-5-lactone  (cytosol)
   Genes: WP_000301727.1

aminopropanol phosphate biosynthesis II
1. L-2-amino-3-oxobutanoate decarboxylation (spontaneous)
   H+ + L-2-Amino-acetoacetate → CO2 + Aminoacetone  (cytosol)
   Genes: WP_001296081.1

superpathway of fucose and rhamnose degradation
1. RXN0-5306, EC 5.1.3.-, 5.1.3.32
   alpha-L-Rhamnose ⇌ beta-L-Rhamnose  (cytosol)
   Genes: WP_000619496.1
2. RXN0-5298, EC 5.1.3.-, 5.1.3.29
   6-deoxy-alpha-L-galactopyranose ⇌ 6-deoxy-beta-L-galactopyranose  (cytosol)
   Genes: fucU

thiamine diphosphate biosynthesis I (E. coli)
1. thiamin phosphate synthase, EC 2.5.1.3
   2 H+ + 4-Amino-2-methyl-5-diphosphomethylpyrimidine + (2R,5Z)-4-methyl-5-[2-(phosphonatooxy)ethylidene]-2,5-dihydro-1,3-thiazole-2-carboxylate → CO2 + PPi + Thiamine phosphate  (cytosol)
   Genes: WP_000284604.1

thiazole biosynthesis II (aerobic bacteria)
1. ATP:[ThiS] adenylyltransferase, EC 2.7.7.73, 2.7.7.M15
   PPi + Adenylated-ThiS-Proteins → ATP + C-terminal Gly-Gly residue  (cytosol)
   Genes: WP_001600813.1
2. thiazole synthase, EC 2.8.1.10
   2 H2O + H+ + (2R,5Z)-4-methyl-5-[2-(phosphonatooxy)ethylidene]-2,5-dihydro-1,3-thiazole-2-carboxylate + C-terminal Gly-Gly residue → 1-deoxy-D-xylulose5-phosphate + Iminoglycine + C-terminal Gly-NH-CH(2)-C(O)SH residue  (cytosol)
   Genes: WP_000944122.1

bis(guanylyl molybdenum cofactor) biosynthesis
1. rxn41683_c0
   H+ + Molybdopterin + Mo-molybdopterin ⇌ H2O + bis(molybdenum cofactor)  (cytosol)
   Genes: WP_001052158.1
2. rxn44539_c0, EC 2.7.7.77
   2 GTP + bis(molybdenum cofactor) ⇌ 2 PPi + bis(guanylyl molybdopterin) cofactor  (cytosol)
   Genes: WP_001052158.1

prenylated FMNH2 biosynthesis
1. rxn46694_c0, EC 2.5.1.129
   FMNH2 + DMAP ⇌ Phosphate + 3,3,4,5-tetramethyl-7-[(2S,3S,4R)-2,3,4-trihydroxy-5-(phosphonatooxy)pentyl]-2,3-dihydro-1H,7H-naphtho[1,8-fg]pteridine-9,11(8H,10H)-dione  (cytosol)
   Genes: WP_000825700.1

biotin biosynthesis II
1. L-lysine:8-amino-7-oxononanoate aminotransferase, EC 2.6.1.105
   L-Lysine + 8-Amino-7-oxononanoate ⇌ 7-8-Diaminononanoate + Allysine  (cytosol)
   Genes: WP_000205520.1

thiazole biosynthesis I (facultative anaerobic bacteria)
1. rxn42709_c0, EC 4.1.99.19
   NADPH + S-Adenosyl-L-methionine + L-Tyrosine ⇌ NADP + L-Methionine + p-Cresol + 5'-Deoxyadenosine + Iminoglycine  (cytosol)
   Genes: WP_000847448.1

guanylyl molybdenum cofactor biosynthesis
1. MobA, EC 2.7.7.77
   GTP + Mo-molybdopterin ⇌ PPi + MGD  (cytosol)
   Genes: WP_001052158.1

pyruvate fermentation to acetate and lactate I
1. pyruvate:NAD+ 2-oxidoreductase (CoA-acetylating), EC 1.2.1.-, 1.2.1.M10, 1.2.4.1
   NAD + CoA + Pyruvate → NADH + CO2 + Acetyl-CoA  (cytosol)
   Genes: WP_000102483.1 or WP_000102483.1 or WP_000003838.1 or WP_000963530.1

arsenic detoxification (yeast)
1. arsenite:proton antiport
   H+ [extracellular] + Arsenite [cytosol] ⇌ H+ [cytosol] + Arsenite [extracellular]
   Genes: WP_005019027.1

methylerythritol phosphate pathway I
1. rxn43581_c0, EC 1.17.7.3
   H2O + 1-Hydroxy-2-methyl-2-butenyl 4-diphosphate + Oxidized-flavodoxins ⇌ 2 H+ + 2-C-methyl-D-erythritol2-4-cyclodiphosphate + Reduced-flavodoxins  (cytosol)
   Genes: WP_000556021.1

lipoate biosynthesis and incorporation III (Bacillus)
1. octanoyl:GcvH transferase, EC 2.3.1.181
   Octanoyl-ACP + Gcv-H ⇌ H+ + ACP + N(6)-octanoyl-L-lysine residue  (cytosol)
   Genes: lipB

glycogen degradation I
1. maltodextrin phosphorylase, EC 2.4.1.1
   Phosphate + Maltotetraose → Glucose-1-phosphate + Amylotriose  (cytosol)
   Genes: glgP or WP_000081869.1

L-lysine degradation VII
1. RXN-8243
   H2O2 + 2-Oxo-6-aminocaproate → H2O + CO2 + 5-Aminopentanoate  (cytosol)

pyridoxal 5'-phosphate biosynthesis II
1. pyridoxal 5'-phosphate synthase (glutamine hydrolyzing), EC 4.3.3.6
   L-Glutamine + ribose-5-phosphate + Glyceraldehyde3-phosphate → 3 H2O + Phosphate + Pyridoxal phosphate + L-Glutamate + H+  (cytosol)

superpathway of pentose and pentitol degradation
1. rxn41185_c0, EC 1.2.99.-
   Glycolaldehyde + an oxidized electron carrier → H+ + Glycolate + A(H2)  (cytosol)